Aminosugar metabolism in Escherichia coli O104 H4 str 11 02913
Subsystem of AGORA2 Escherichia coli O104 H4 str 11 02913, a genome-scale metabolic model of Escherichia coli O104 H4 str 11 02913, version 2.01. It holds 20 reactions and 36 genes.

1. Hexosaminidase, EC 3.2.1.52
   N,N-diacetylchitobiose + H2O <=> 2 N-acetyl-D-glucosamine  (cytosol)
   Genes: WP_000529331.1

2. UDPglucosamine 4-epimerase
   UDP-glucosamine <=> UDP-galactosamine  (cytosol)
   Genes: WP_001265438.1 or BAE57_RS24260 or BAE57_RS15990

3. Hexokinase (D-Glucosamine:ATP), EC 2.7.1.1, 2.7.1.8
   ATP + D-Glucosamine => ADP + D-Glucosamine 6-phosphate + H+  (cytosol)
   Genes: WP_001208134.1 or BAE57_RS24890

4. Glucosamine-6-Phosphate Deaminase, EC 3.5.99.6
   D-Glucosamine 6-phosphate + H2O => D-Fructose 6-phosphate + Ammonium  (cytosol)
   Genes: BAE57_RS15540 or WP_001237072.1 or WP_000766907.1

5. Glutamine-Fructose-6-Phosphate Transaminase, EC 2.6.1.16
   D-Fructose 6-phosphate + L-glutamine => D-Glucosamine 6-phosphate + L-glutamate  (cytosol)
   Genes: 1240774.3.1657.peg

6. Phosphoacetylglucosamine Mutase, EC 5.4.2.3
   N-acetyl-D-glucosamine 6-phosphate(2-) <=> N-Acetyl-D-glucosamine 1-phosphate  (cytosol)
   Genes: BAE57_RS12015 or WP_000816471.1 or WP_000090635.1

7. UDP-N-Acetylglucosamine Diphosphorylase, EC 2.7.7.23
   N-Acetyl-D-glucosamine 1-phosphate + H+ + UTP => Diphosphate + UDP-N-acetyl-alpha-D-glucosamine(2-)  (cytosol)
   Genes: 1240774.3.1658_5_4.peg

8. UDP-N-acetylglucosamine 2-epimerase, EC 5.1.3.14
   UDP-N-acetyl-alpha-D-glucosamine(2-) <=> UDP-N-acetyl-D-mannosamine  (cytosol)
   Genes: BAE57_RS24235 or BAE57_RS08380

9. UDP-N-acetyl-D-mannosamine oxidoreductase, EC 1.1.1.336
   H2O + 2 NAD+ + UDP-N-acetyl-D-mannosamine => 3 H+ + 2 NADH + UDP-N-acetyl-D-mannosaminouronate  (cytosol)
   Genes: WP_000006625.1 or BAE57_RS08385

10. UDP-N-acetyl-D-glucosamine 2-epimerase (Hydrolysis), EC 3.2.1.183, 5.1.3.14, 5.1.3.7
   H2O + UDP-N-acetyl-alpha-D-glucosamine(2-) <=> N-acetyl-D-mannosamine + H+ + UDP  (cytosol)
   Genes: BAE57_RS24235 or BAE57_RS08380

11. N-acetylneuraminate synthase, EC 2.5.1.56, 4.1.3.19
   N-acetyl-D-mannosamine + H2O + Phosphoenolpyruvate => N-acetylneuraminate + phosphate  (cytosol)
   Genes: WP_001034031.1 or BAE57_RS24245

12. N-Acetylneuraminate lyase, EC 4.1.3.3
   N-acetylneuraminate => N-acetyl-D-mannosamine + Pyruvate  (cytosol)
   Genes: (BAE57_RS05005 or WP_000224714.1) or (WP_000224714.1 or BAE57_RS05005)

13. N-Acetyl-D-Mannosamine Kinase, EC 2.7.1.60
   N-acetyl-D-mannosamine + ATP => N-acetyl-D-mannosamine 6-phosphate(2-) + ADP + H+  (cytosol)
   Genes: WP_000209017.1 or BAE57_RS04990

14. N-acetylmannosamine 6-phosphate epimerase, EC 5.1.3.9
   N-acetyl-D-mannosamine 6-phosphate(2-) <=> N-acetyl-D-glucosamine 6-phosphate(2-)  (cytosol)
   Genes: WP_000859648.1 or BAE57_RS11390 or BAE57_RS04995

15. N-Acetylglucosamine-6-Phosphate Deacetylase, EC 3.5.1.25
   N-acetyl-D-glucosamine 6-phosphate(2-) + H2O => Acetate + D-Glucosamine 6-phosphate  (cytosol)
   Genes: WP_001307408.1 or BAE57_RS15535 or WP_000271147.1

16. N-Acetyl-D-mannosamine 6-phosphate hydrolase
   N-acetyl-D-mannosamine + phosphate <=> N-acetyl-D-mannosamine 6-phosphate(2-) + H2O  (cytosol)
   Genes: WP_001299673.1

17. CMP Sialic Acid Synthase, EC 2.7.7.43
   N-acetylneuraminate + CTP => CMP-N-acetyl-beta-neuraminate(2-) + Diphosphate  (cytosol)
   Genes: BAE57_RS24240

18. UDP-N-Acetylglucosamine 4-Epimerase, EC 5.1.3.7
   UDP-N-acetyl-alpha-D-glucosamine(2-) <=> UDP-N-acetyl-D-galactosamine(2-)  (cytosol)
   Genes: BAE57_RS15990 or (BAE57_RS15990 or BAE57_RS24260 or WP_001265438.1)

19. UDP-N-acetylglucosamine acyltransferase, EC 2.3.1.129
   (R)-3-Hydroxytetradecanoyl-[acyl-carrier protein] + UDP-N-acetyl-alpha-D-glucosamine(2-) <=> acyl carrier protein + UDP-3-O-(3-hydroxytetradecanoyl)-N-acetylglucosamine  (cytosol)
   Genes: WP_000565966.1 or BAE57_RS13025

20. UDP-N-acetylglucosamine 1-carboxyvinyltransferase (EC 2.5.1.7)
   Phosphoenolpyruvate + UDP-N-acetyl-alpha-D-glucosamine(2-) <=> phosphate + UDP-N-acetyl-3-O-(1-carboxyvinyl)-D-glucosamine  (cytosol)
   Genes: BAE57_RS04850 or WP_000357259.1

Genes: BAE57_RS12015, WP_000816471.1, WP_000090635.1, WP_001034031.1, BAE57_RS24245, BAE57_RS05005, WP_000224714.1, WP_001307408.1, BAE57_RS15535, WP_000271147.1, WP_000529331.1, WP_000859648.1, BAE57_RS11390, BAE57_RS04995, WP_000209017.1, BAE57_RS04990, WP_001299673.1, BAE57_RS24240, WP_001265438.1, BAE57_RS24260, BAE57_RS15990, BAE57_RS15540, WP_001237072.1, WP_000766907.1, 1240774.3.1657.peg, WP_001208134.1, BAE57_RS24890, WP_000006625.1, BAE57_RS08385, BAE57_RS24235, BAE57_RS08380, WP_000565966.1, BAE57_RS13025, BAE57_RS04850, WP_000357259.1, 1240774.3.1658_5_4.peg